# De Novo Triacylglycerol Biosynthesis TG(22:0/14:0/i-22:0) (SMP0036079, PW036981)

Organism: Homo sapiens
Category: Metabolite Pathway / Metabolic

## Summary
A triglyceride (TG, triacylglycerol, TAG, or triacylglyceride) is an ester derived from glycerol and three fatty acids. Triglycerides are the main constituents of body fat in humans and other animals, as well as vegetable fat. They are also present in the blood to enable the bidirectional transference of adipose fat and blood glucose from the liver, and are a major component of human skin oils. (Wikipedia) De novo biosynthesis of triglycerides is also known as the phosphatidic acid pathway, and it is mainly associated with the liver and adipose tissue. All membrane-localized enzymes are coloured dark green in the image. First, dihydroxyacetone phosphate (or glycerone phosphate) from glycolysis is used by the cytosolic enzyme glycerol-3-phosphate dehydrogenase [NAD(+)] to synthesize sn-glycerol 3-phosphate. Second, the mitochondrial outer membrane enzyme glycerol-3-phosphate acyltransferase esterifies an acyl-group to the sn-1 position of sn-glycerol 3-phosphate to form 1-acyl-sn-glycerol 3-phosphate (lysophosphatidic acid or LPA). The next three steps are localized to the endoplasmic reticulum membrane. The enzyme 1-acyl-sn-glycerol-3-phosphate acyltransferase converts LPA into phosphatidic acid (1,2-diacyl-sn-glycerol 3-phosphate) by esterifying an acyl-group to the sn-2 position of the glycerol backbone. Next, magnesium-dependent phosphatidate phosphatase catalyzes the conversion of phosphatidic acid into diacylglycerol. Last, the enzyme diacylglycerol O-acyltransferase synthesizes triacylglycerol from diacylglycerol and a fatty acyl-CoA.

## Proteins
Glycerol-3-phosphate acyltransferase 1, mitochondrial (GPAM, Q9HCL2); Glycerol-3-phosphate dehydrogenase [NAD(+)], cytoplasmic (GPD1, P21695); 1-acyl-sn-glycerol-3-phosphate acyltransferase alpha (AGPAT1, Q99943); Diacylglycerol O-acyltransferase 1 (DGAT1, O75907); Phosphatidate phosphatase LPIN1 (LPIN1, Q14693)

## Metabolites
Coenzyme A; DG(22:0/14:0/0:0); Dihydroxyacetone phosphate; Docosanoyl-CoA; Glycerol 3-phosphate; Hydrogen Ion; Isodocosanoyl-CoA; LPA(22:0/0:0); NAD; NADH; PA(22:0/14:0); Phosphate; TG(22:0/14:0/i-22:0); Tetradecanoyl-CoA; Water

## Reactions and transport
1. NADH + Dihydroxyacetone phosphate + Hydrogen Ion => NAD + Glycerol 3-phosphate; catalyst: Glycerol-3-phosphate dehydrogenase [NAD(+)], cytoplasmic (GPD1)
2. Docosanoyl-CoA + Glycerol 3-phosphate => Coenzyme A + LPA(22:0/0:0); catalyst: Glycerol-3-phosphate acyltransferase 1, mitochondrial (GPAM)
3. Tetradecanoyl-CoA + LPA(22:0/0:0) => Coenzyme A + PA(22:0/14:0); catalyst: 1-acyl-sn-glycerol-3-phosphate acyltransferase alpha (AGPAT1)
4. Water + PA(22:0/14:0) => DG(22:0/14:0/0:0) + Phosphate; catalyst: Phosphatidate phosphatase LPIN1 (LPIN1)
5. Isodocosanoyl-CoA + DG(22:0/14:0/0:0) => Coenzyme A + TG(22:0/14:0/i-22:0); catalyst: Diacylglycerol O-acyltransferase 1 (DGAT1)

## Linked pathways
Glycolysis via Dihydroxyacetone phosphate

## References
PMID 18238778, PMID 21873652, PMID 16214399, PMID 8944226, PMID 24549054, PMID 7772607, PMID 14702039, PMID 17974005